A KEGG organism pathway
Organism: Altererythrobacter sp. B11 (Prokaryotes > Bacteria > Alphaproteobacteria > Altererythrobacter)
Projected from a reference pathway through KEGG orthologs, so not all of it need apply to this organism.

[Reaction sequence 1]
1) UMP <=> UDP. ATP + UMP <=> ADP + UDP (R00158, EC 2.7.4.22). Catalysed by uridylate kinase: AEB_P2769.
2) UDP <=> UTP. ATP + UDP <=> ADP + UTP (R00156, EC 2.7.4.6). Catalysed by nucleoside-diphosphate kinase: AEB_P1707.
3) UTP => CTP. ATP + UTP + Ammonia <=> ADP + Orthophosphate + CTP (R00571, EC 6.3.4.2). Catalysed by CTP synthase: AEB_P2176. Alternatively: ATP + UTP + L-Glutamine + H2O <=> ADP + Orthophosphate + CTP + L-Glutamate (R00573, EC 6.3.4.2). Catalysed by CTP synthase: AEB_P2176.
4) CTP <=> CDP. ATP + CDP <=> ADP + CTP (R00570, EC 2.7.4.6). Catalysed by nucleoside-diphosphate kinase: AEB_P1707.

[Reaction sequence 2]
1) L-Aspartate => Iminoaspartate. L-Aspartate + Oxygen <=> Iminoaspartate + Hydrogen peroxide (R00481, EC 1.4.3.16). Catalysed by L-aspartate oxidase: AEB_P0199.
2) Iminoaspartate => Quinolinate. Quinolinate + 2 H2O + Orthophosphate <=> Iminoaspartate + Glycerone phosphate (R04292, EC 2.5.1.72). Catalysed by quinolinate synthase: AEB_P1235.
3) Quinolinate => Nicotinate D-ribonucleotide. Nicotinate D-ribonucleotide + Diphosphate + CO2 <=> Quinolinate + 5-Phospho-alpha-D-ribose 1-diphosphate (R03348, EC 2.4.2.19). Catalysed by nicotinate-nucleotide pyrophosphorylase (carboxylating): AEB_P0647.
4) Nicotinate D-ribonucleotide => Deamino-NAD+. ATP + Nicotinate D-ribonucleotide <=> Diphosphate + Deamino-NAD+ (R03005, EC 2.7.7.18). Catalysed by nicotinate-nucleotide adenylyltransferase: AEB_P0547.
5) Deamino-NAD+ => NAD+. ATP + Deamino-NAD+ + L-Glutamine + H2O <=> AMP + Diphosphate + NAD+ + L-Glutamate (R00257, EC 6.3.5.1). Catalysed by NAD+ synthase (glutamine-hydrolysing): AEB_P1693.

[Reaction sequence 3]
1) Pantothenate => D-4'-Phosphopantothenate. ATP + Pantothenate <=> ADP + D-4'-Phosphopantothenate (R03018, EC 2.7.1.33). Catalysed by type III pantothenate kinase: AEB_P2151.
2) D-4'-Phosphopantothenate => (R)-4'-Phosphopantothenoyl-L-cysteine. CTP + D-4'-Phosphopantothenate + L-Cysteine <=> CMP + Diphosphate + (R)-4'-Phosphopantothenoyl-L-cysteine (R04231, EC 6.3.2.5). Catalysed by phosphopantothenoylcysteine decarboxylase / phosphopantothenate---cysteine ligase: AEB_P3582.
3) (R)-4'-Phosphopantothenoyl-L-cysteine => Pantetheine 4'-phosphate. (R)-4'-Phosphopantothenoyl-L-cysteine <=> Pantetheine 4'-phosphate + CO2 (R03269, EC 4.1.1.36). Catalysed by phosphopantothenoylcysteine decarboxylase / phosphopantothenate---cysteine ligase: AEB_P3582.
4) Pantetheine 4'-phosphate => Dephospho-CoA. ATP + Pantetheine 4'-phosphate <=> Diphosphate + Dephospho-CoA (R03035, EC 2.7.7.3). Catalysed by pantetheine-phosphate adenylyltransferase: AEB_P1866.
5) Dephospho-CoA => CoA. ATP + Dephospho-CoA <=> ADP + CoA (R00130, EC 2.7.1.24). Catalysed by dephospho-CoA kinase: AEB_P0592.

[Reaction sequence 4]
1) GTP => (8S)-3',8-Cyclo-7,8-dihydroguanosine 5'-triphosphate. GTP + S-Adenosyl-L-methionine + Reduced acceptor <=> (8S)-3',8-Cyclo-7,8-dihydroguanosine 5'-triphosphate + 5'-Deoxyadenosine + L-Methionine + Acceptor (R09394, EC 4.1.99.22). Catalysed by GTP 3',8-cyclase: AEB_P1411.
2) (8S)-3',8-Cyclo-7,8-dihydroguanosine 5'-triphosphate => Precursor Z. (8S)-3',8-Cyclo-7,8-dihydroguanosine 5'-triphosphate + H2O <=> Precursor Z + Diphosphate (R11372, EC 4.6.1.17). Catalysed by cyclic pyranopterin monophosphate synthase: AEB_P2166.
3) Precursor Z => Molybdopterin. Precursor Z + 2 Thiocarboxy-[sulfur-carrier protein] <=> Molybdopterin + 2 Sulfur-carrier protein (R09395, EC 2.8.1.12). Catalysed by molybdopterin synthase catalytic subunit: AEB_P1413.
4) Molybdopterin => Adenylated molybdopterin. ATP + Molybdopterin <=> Diphosphate + Adenylated molybdopterin (R09726, EC 2.7.7.75). Catalysed by molybdopterin adenylyltransferase: AEB_P2087.
5) Adenylated molybdopterin => Molybdoenzyme molybdenum cofactor. Adenylated molybdopterin + Molybdate <=> Molybdoenzyme molybdenum cofactor + AMP + H2O (R09735, EC 2.10.1.1). Catalysed by molybdopterin molybdotransferase: AEB_P2165.

[Reaction sequence 5]
1) IMP => N6-(1,2-Dicarboxyethyl)-AMP. GTP + IMP + L-Aspartate <=> GDP + Orthophosphate + N6-(1,2-Dicarboxyethyl)-AMP (R01135, EC 6.3.4.4). Catalysed by adenylosuccinate synthase: AEB_P1385.
2) N6-(1,2-Dicarboxyethyl)-AMP => AMP. N6-(1,2-Dicarboxyethyl)-AMP <=> Fumarate + AMP (R01083, EC 4.3.2.2). Catalysed by adenylosuccinate lyase: AEB_P1534.
3) AMP => ADP. ATP + AMP <=> 2 ADP (R00127, EC 2.7.4.3). Catalysed by adenylate kinase: AEB_P1646.
4) ADP => ATP. ATP + NDP <=> ADP + Nucleoside triphosphate (R00331, EC 2.7.4.6). Catalysed by nucleoside-diphosphate kinase: AEB_P1707.

[Reaction sequence 6]
1) Tetrahydrofolate => 5,10-Methylenetetrahydrofolate. 5,10-Methylenetetrahydrofolate + Glycine + H2O <=> Tetrahydrofolate + L-Serine (R00945, EC 2.1.2.1). Catalysed by glycine hydroxymethyltransferase: AEB_P1878.
2) 5,10-Methylenetetrahydrofolate <=> 5,10-Methenyltetrahydrofolate. 5,10-Methylenetetrahydrofolate + NADP+ <=> 5,10-Methenyltetrahydrofolate + NADPH (R01220, EC 1.5.1.5). Catalysed by methylenetetrahydrofolate dehydrogenase (NADP+) / methenyltetrahydrofolate cyclohydrolase: AEB_P0994.
3) 5,10-Methenyltetrahydrofolate <=> 10-Formyltetrahydrofolate. 5,10-Methenyltetrahydrofolate + H2O <=> 10-Formyltetrahydrofolate + H+ (R01655, EC 3.5.4.9). Catalysed by methylenetetrahydrofolate dehydrogenase (NADP+) / methenyltetrahydrofolate cyclohydrolase: AEB_P0994.
4) 10-Formyltetrahydrofolate => Tetrahydrofolate. Tetrahydrofolate + Formate + ATP <=> ADP + Orthophosphate + 10-Formyltetrahydrofolate (R00943, EC 6.3.4.3). Catalysed by formate--tetrahydrofolate ligase: AEB_P2893.

[Reaction sequence 7]
1) Octanoyl-[acp] => [Lipoyl-carrier protein E2]-N6-octanoyl-L-lysine. Octanoyl-[acp] + Lipoyl-carrier protein E2 <=> [Lipoyl-carrier protein E2]-N6-octanoyl-L-lysine + Acyl-carrier protein (R12427, EC 2.3.1.181). Catalysed by lipoyl(octanoyl) transferase: AEB_P1230.
2) [Lipoyl-carrier protein E2]-N6-octanoyl-L-lysine => Enzyme N6-(dihydrolipoyl)lysine. [Lipoyl-carrier protein E2]-N6-octanoyl-L-lysine + [Fe-S] cluster scaffold protein carrying a [4Fe-4S]2+ cluster + 2 S-Adenosyl-L-methionine + 2 Reduced [2Fe-2S] ferredoxin + 8 H+ <=> Enzyme N6-(dihydrolipoyl)lysine + [Fe-S] cluster scaffold protein + 2 Hydrogen sulfide + 4 Fe2+ + 2 L-Methionine + 2 5'-Deoxyadenosine + 2 Oxidized [2Fe-2S] ferredoxin (R12423, EC 2.8.1.8). Catalysed by lipoyl synthase: AEB_P2281.
3) From the substrate of step 1: Octanoyl-[acp] => [Glycine cleavage system H]-N6-octanoyl-L-lysine. Octanoyl-[acp] + Glycine cleavage system H <=> [Glycine cleavage system H]-N6-octanoyl-L-lysine + Acyl-carrier protein (R12428, EC 2.3.1.181). Catalysed by lipoyl(octanoyl) transferase: AEB_P1230.
4) [Glycine cleavage system H]-N6-octanoyl-L-lysine => Dihydrolipoylprotein. [Glycine cleavage system H]-N6-octanoyl-L-lysine + [Fe-S] cluster scaffold protein carrying a [4Fe-4S]2+ cluster + 2 S-Adenosyl-L-methionine + 2 Reduced [2Fe-2S] ferredoxin + 8 H+ <=> Dihydrolipoylprotein + [Fe-S] cluster scaffold protein + 2 Hydrogen sulfide + 4 Fe2+ + 2 L-Methionine + 2 5'-Deoxyadenosine + 2 Oxidized [2Fe-2S] ferredoxin (R12424, EC 2.8.1.8). Catalysed by lipoyl synthase: AEB_P2281.

[Reaction sequence 8]
1) L-Glutamate => gamma-L-Glutamyl-L-cysteine. ATP + L-Glutamate + L-Cysteine <=> ADP + Orthophosphate + gamma-L-Glutamyl-L-cysteine (R00894, EC 6.3.2.2). Catalysed by glutamate---cysteine ligase: AEB_P1435.
2) gamma-L-Glutamyl-L-cysteine => Glutathione. ATP + gamma-L-Glutamyl-L-cysteine + Glycine <=> ADP + Orthophosphate + Glutathione (R00497, EC 6.3.2.3). Catalysed by glutathione synthase: AEB_P2230.

[Reaction sequence 9 (genes listed for only part of it)]
1) L-Glutamate => L-Glutamyl-tRNA(Glu). tRNA(Glu) + L-Glutamate + ATP <=> L-Glutamyl-tRNA(Glu) + Diphosphate + AMP (R05578, EC 6.1.1.17). Catalysed by glutamyl-tRNA synthetase: AEB_P0914, AEB_P2162.
2) L-Glutamyl-tRNA(Glu) => (S)-4-Amino-5-oxopentanoate. Reaction R04109. No gene is listed for this step.
3) (S)-4-Amino-5-oxopentanoate => 5-Aminolevulinate. 5-Aminolevulinate <=> (S)-4-Amino-5-oxopentanoate (R02272, EC 5.4.3.8). Catalysed by glutamate-1-semialdehyde 2,1-aminomutase: AEB_P3315.
4) 5-Aminolevulinate => Porphobilinogen. 2 5-Aminolevulinate <=> Porphobilinogen + 2 H2O (R00036, EC 4.2.1.24). Catalysed by porphobilinogen synthase: AEB_P0564.
5) Porphobilinogen => Hydroxymethylbilane. 4 Porphobilinogen + H2O <=> Hydroxymethylbilane + 4 Ammonia (R00084, EC 2.5.1.61). Catalysed by hydroxymethylbilane synthase: AEB_P1365.
6) Hydroxymethylbilane => Uroporphyrinogen III. Hydroxymethylbilane <=> Uroporphyrinogen III + H2O (R03165, EC 4.2.1.75). Catalysed by uroporphyrinogen-III synthase: AEB_P1366.
7) Uroporphyrinogen III => Coproporphyrinogen III. Uroporphyrinogen III <=> Coproporphyrinogen III + 4 CO2 (R03197, EC 4.1.1.37). Catalysed by uroporphyrinogen decarboxylase: AEB_P0587.
8) Coproporphyrinogen III => Protoporphyrinogen IX. Coproporphyrinogen III + Oxygen <=> Protoporphyrinogen IX + 2 CO2 + 2 H2O (R03220, EC 1.3.3.3). Catalysed by coproporphyrinogen III oxidase: AEB_P3439. Alternatively: Coproporphyrinogen III + 2 S-Adenosyl-L-methionine <=> Protoporphyrinogen IX + 2 CO2 + 2 L-Methionine + 2 5'-Deoxyadenosine (R06895, EC 1.3.98.3). Catalysed by oxygen-independent coproporphyrinogen III oxidase: AEB_P2994.
9) Protoporphyrinogen IX => Protoporphyrin. Protoporphyrinogen IX + 3 Acceptor <=> Protoporphyrin + 3 Reduced acceptor (R12605, EC 1.3.99.-). Catalysed by protoporphyrinogen IX oxidase: AEB_P0586.
10) Protoporphyrin => Heme. Protoporphyrin + Fe2+ <=> Heme + 2 H+ (R00310, EC 4.98.1.1). Catalysed by protoporphyrin/coproporphyrin ferrochelatase: AEB_P1051.

[Reaction sequence 10 (genes listed for only part of it)]
1) GTP => 2,5-Diamino-6-(5-phospho-D-ribosylamino)pyrimidin-4(3H)-one. GTP + 4 H2O <=> Formate + 2,5-Diamino-6-(5-phospho-D-ribosylamino)pyrimidin-4(3H)-one + 2 Orthophosphate (R00425, EC 3.5.4.25). Catalysed by 3,4-dihydroxy 2-butanone 4-phosphate synthase / GTP cyclohydrolase II: AEB_P1108.
2) 2,5-Diamino-6-(5-phospho-D-ribosylamino)pyrimidin-4(3H)-one => 5-Amino-6-(5'-phosphoribosylamino)uracil. 2,5-Diamino-6-(5-phospho-D-ribosylamino)pyrimidin-4(3H)-one + H2O <=> 5-Amino-6-(5'-phosphoribosylamino)uracil + Ammonia (R03459, EC 3.5.4.26). Catalysed by diaminohydroxyphosphoribosylaminopyrimidine deaminase / 5-amino-6-(5-phosphoribosylamino)uracil reductase: AEB_P1106.
3) 5-Amino-6-(5'-phosphoribosylamino)uracil => 5-Amino-6-(5'-phospho-D-ribitylamino)uracil. 5-Amino-6-(5'-phospho-D-ribitylamino)uracil + NADP+ <=> 5-Amino-6-(5'-phosphoribosylamino)uracil + NADPH + H+ (R03458, EC 1.1.1.193). Catalysed by diaminohydroxyphosphoribosylaminopyrimidine deaminase / 5-amino-6-(5-phosphoribosylamino)uracil reductase: AEB_P1106.
4) 5-Amino-6-(5'-phospho-D-ribitylamino)uracil => 5-Amino-6-(1-D-ribitylamino)uracil. Reaction R07280. No gene is listed for this step.
5) New starting compound: D-Ribulose 5-phosphate => L-3,4-Dihydroxybutan-2-one 4-phosphate. D-Ribulose 5-phosphate <=> L-3,4-Dihydroxybutan-2-one 4-phosphate + Formate (R07281, EC 4.1.99.12). Catalysed by 3,4-dihydroxy 2-butanone 4-phosphate synthase / GTP cyclohydrolase II: AEB_P1108.
6) 5-Amino-6-(1-D-ribitylamino)uracil + L-3,4-Dihydroxybutan-2-one 4-phosphate => 6,7-Dimethyl-8-(D-ribityl)lumazine. 5-Amino-6-(1-D-ribitylamino)uracil + L-3,4-Dihydroxybutan-2-one 4-phosphate <=> 6,7-Dimethyl-8-(D-ribityl)lumazine + 2 H2O + Orthophosphate (R04457, EC 2.5.1.78). Catalysed by 6,7-dimethyl-8-ribityllumazine synthase: AEB_P1109.
7) 6,7-Dimethyl-8-(D-ribityl)lumazine => Riboflavin. 2 6,7-Dimethyl-8-(D-ribityl)lumazine <=> Riboflavin + 5-Amino-6-(1-D-ribitylamino)uracil (R00066, EC 2.5.1.9). Catalysed by riboflavin synthase: AEB_P1107.
8) Riboflavin => FMN. ATP + Riboflavin <=> ADP + FMN (R00549, EC 2.7.1.26). Catalysed by riboflavin kinase / FMN adenylyltransferase: AEB_P0505.
9) FMN => FAD. ATP + FMN <=> Diphosphate + FAD (R00161, EC 2.7.7.2). Catalysed by riboflavin kinase / FMN adenylyltransferase: AEB_P0505.

[Reaction sequence 11 (genes listed for only part of it)]
1) Malonyl-[acyl-carrier protein] => Malonyl-[acp] methyl ester. Reaction R09543. No gene is listed for this step.
2) Malonyl-[acp] methyl ester => 3-Ketoglutaryl-[acp] methyl ester. Malonyl-[acp] methyl ester + Malonyl-[acyl-carrier protein] <=> 3-Ketoglutaryl-[acp] methyl ester + CO2 + Acyl-carrier protein (R10115, EC 2.3.1.179). Catalysed by 3-oxoacyl-[acyl-carrier-protein] synthase II: AEB_P2733.
3) 3-Ketoglutaryl-[acp] methyl ester => 3-Hydroxyglutaryl-[acp] methyl ester. 3-Ketoglutaryl-[acp] methyl ester + NADPH + H+ <=> 3-Hydroxyglutaryl-[acp] methyl ester + NADP+ (R10116, EC 1.1.1.100). Catalysed by 3-oxoacyl-[acyl-carrier protein] reductase: AEB_P1577, AEB_P1597, AEB_P3098.
4) 3-Hydroxyglutaryl-[acp] methyl ester => Enoylglutaryl-[acp] methyl ester. 3-Hydroxyglutaryl-[acp] methyl ester <=> Enoylglutaryl-[acp] methyl ester + H2O (R10117, EC 4.2.1.59). Catalysed by 3-hydroxyacyl-[acyl-carrier-protein] dehydratase: AEB_P2761.
5) Enoylglutaryl-[acp] methyl ester => Glutaryl-[acp] methyl ester. Enoylglutaryl-[acp] methyl ester + NADPH + H+ <=> Glutaryl-[acp] methyl ester + NADP+ (R10118, EC 1.3.1.10). Catalysed by enoyl-[acyl-carrier protein] reductase I: AEB_P0534.
6) Glutaryl-[acp] methyl ester => 3-Ketopimeloyl-[acp] methyl ester. Glutaryl-[acp] methyl ester + Malonyl-[acyl-carrier protein] <=> 3-Ketopimeloyl-[acp] methyl ester + CO2 + Acyl-carrier protein (R10119, EC 2.3.1.179). Catalysed by 3-oxoacyl-[acyl-carrier-protein] synthase II: AEB_P2733.
7) 3-Ketopimeloyl-[acp] methyl ester => 3-Hydroxypimeloyl-[acp] methyl ester. 3-Ketopimeloyl-[acp] methyl ester + NADPH + H+ <=> 3-Hydroxypimeloyl-[acp] methyl ester + NADP+ (R10120, EC 1.1.1.100). Catalysed by 3-oxoacyl-[acyl-carrier protein] reductase: AEB_P1577, AEB_P1597, AEB_P3098.
8) 3-Hydroxypimeloyl-[acp] methyl ester => Enoylpimeloyl-[acp] methyl ester. 3-Hydroxypimeloyl-[acp] methyl ester <=> Enoylpimeloyl-[acp] methyl ester + H2O (R10121, EC 4.2.1.59). Catalysed by 3-hydroxyacyl-[acyl-carrier-protein] dehydratase: AEB_P2761.
9) Enoylpimeloyl-[acp] methyl ester => Pimeloyl-[acyl-carrier protein] methyl ester. Enoylpimeloyl-[acp] methyl ester + NADPH + H+ <=> Pimeloyl-[acyl-carrier protein] methyl ester + NADP+ (R10122, EC 1.3.1.10). Catalysed by enoyl-[acyl-carrier protein] reductase I: AEB_P0534.
10) Pimeloyl-[acyl-carrier protein] methyl ester => Pimeloyl-[acyl-carrier protein]. Reaction R09725. No gene is listed for this step.

[Reaction sequence 12 (genes listed for only part of it)]
1) L-Glutamyl-tRNA(Glu) => (S)-4-Amino-5-oxopentanoate. Reaction R04109. No gene is listed for this step.
2) (S)-4-Amino-5-oxopentanoate => 5-Aminolevulinate. Reaction R02272 (AEB_P3315), as in step 3 of reaction sequence 9.
3) 5-Aminolevulinate => Porphobilinogen. Reaction R00036 (AEB_P0564), as in step 4 of reaction sequence 9.
4) Porphobilinogen => Hydroxymethylbilane. Reaction R00084 (AEB_P1365), as in step 5 of reaction sequence 9.
5) Hydroxymethylbilane => Uroporphyrinogen III. Reaction R03165 (AEB_P1366), as in step 6 of reaction sequence 9.
6) Uroporphyrinogen III => Precorrin 2. 2 S-Adenosyl-L-methionine + Uroporphyrinogen III <=> 2 S-Adenosyl-L-homocysteine + Precorrin 2 (R03194, EC 2.1.1.107). Catalysed by uroporphyrin-III C-methyltransferase / precorrin-2 dehydrogenase / sirohydrochlorin ferrochelatase: AEB_P1391; uroporphyrin-III C-methyltransferase: AEB_P3231.
7) Precorrin 2 => Sirohydrochlorin. Precorrin 2 + NAD+ <=> Sirohydrochlorin + NADH + H+ (R03947, EC 1.3.1.76). Catalysed by uroporphyrin-III C-methyltransferase / precorrin-2 dehydrogenase / sirohydrochlorin ferrochelatase: AEB_P1391.
8) Sirohydrochlorin => Siroheme. Siroheme + 2 H+ <=> Fe2+ + Sirohydrochlorin (R02864, EC 4.99.1.4). Catalysed by uroporphyrin-III C-methyltransferase / precorrin-2 dehydrogenase / sirohydrochlorin ferrochelatase: AEB_P1391.

[Reaction sequence 13]
1) L-Glutamine => Carbamoyl phosphate. 2 ATP + L-Glutamine + HCO3- + H2O <=> 2 ADP + Orthophosphate + L-Glutamate + Carbamoyl phosphate (R00575, EC 6.3.5.5). Catalysed by carbamoyl-phosphate synthase large subunit: AEB_P1887; carbamoyl-phosphate synthase small subunit: AEB_P1884.
2) Carbamoyl phosphate => N-Carbamoyl-L-aspartate. Carbamoyl phosphate + L-Aspartate <=> Orthophosphate + N-Carbamoyl-L-aspartate (R01397, EC 2.1.3.2). Catalysed by aspartate carbamoyltransferase catalytic subunit: AEB_P3374.
3) N-Carbamoyl-L-aspartate => (S)-Dihydroorotate. (S)-Dihydroorotate + H2O <=> N-Carbamoyl-L-aspartate (R01993, EC 3.5.2.3). Catalysed by dihydroorotase: AEB_P1422, AEB_P3373.
4) (S)-Dihydroorotate => Orotate. (S)-Dihydroorotate + Quinone <=> Orotate + Hydroquinone (R01868, EC 1.3.5.2). Catalysed by dihydroorotate dehydrogenase: AEB_P0624.
5) Orotate + 5-Phospho-alpha-D-ribose 1-diphosphate => Orotidine 5'-phosphate. Orotidine 5'-phosphate + Diphosphate <=> Orotate + 5-Phospho-alpha-D-ribose 1-diphosphate (R01870, EC 2.4.2.10). Catalysed by orotate phosphoribosyltransferase: AEB_P1398.
6) Orotidine 5'-phosphate => UMP. Orotidine 5'-phosphate <=> UMP + CO2 (R00965, EC 4.1.1.23). Catalysed by orotidine-5'-phosphate decarboxylase: AEB_P1532.

[Reaction sequence 14 (genes listed for only part of it)]
1) Chorismate <=> 4-Hydroxybenzoate. Reaction R01302. No gene is listed for this step.
2) 4-Hydroxybenzoate + all-trans-Polyprenyl diphosphate => 4-Hydroxy-3-polyprenylbenzoate. all-trans-Polyprenyl diphosphate + 4-Hydroxybenzoate <=> 4-Hydroxy-3-polyprenylbenzoate + Diphosphate (R05000, EC 2.5.1.39). Catalysed by 4-hydroxybenzoate polyprenyltransferase: AEB_P1433.
3) 4-Hydroxy-3-polyprenylbenzoate => 2-Polyprenylphenol. Reaction R04985. No gene is listed for this step.
4) 2-Polyprenylphenol => 2-Polyprenyl-6-hydroxyphenol. Reaction R08768. No gene is listed for this step.
5) 2-Polyprenyl-6-hydroxyphenol => 2-Polyprenyl-6-methoxyphenol. 2-Polyprenyl-6-hydroxyphenol + S-Adenosyl-L-methionine <=> 2-Polyprenyl-6-methoxyphenol + S-Adenosyl-L-homocysteine (R08769, EC 2.1.1.222). Catalysed by 2-polyprenyl-6-hydroxyphenyl methylase / 3-demethylubiquinone-9 3-methyltransferase: AEB_P0216.
6) 2-Polyprenyl-6-methoxyphenol => 2-Methoxy-6-all-trans-polyprenyl-1,4-benzoquinol. 2-Polyprenyl-6-methoxyphenol + Oxygen <=> 2-Methoxy-6-all-trans-polyprenyl-1,4-benzoquinol + H2O (R12658, EC 1.14.13.-). Catalysed by 2-octaprenyl-6-methoxyphenol hydroxylase: AEB_P1368.
7) 2-Methoxy-6-all-trans-polyprenyl-1,4-benzoquinol => 5-Methoxy-2-methyl-3-(all-trans-polyprenyl)benzene-1,4-diol. S-Adenosyl-L-methionine + 2-Methoxy-6-all-trans-polyprenyl-1,4-benzoquinol <=> S-Adenosyl-L-homocysteine + 5-Methoxy-2-methyl-3-(all-trans-polyprenyl)benzene-1,4-diol (R09737, EC 2.1.1.201). Catalysed by demethylmenaquinone methyltransferase / 2-methoxy-6-polyprenyl-1,4-benzoquinol methylase: AEB_P3585.
8) 5-Methoxy-2-methyl-3-(all-trans-polyprenyl)benzene-1,4-diol => 3-Demethylubiquinol. 5-Methoxy-2-methyl-3-(all-trans-polyprenyl)benzene-1,4-diol + Reduced acceptor + Oxygen <=> 3-Demethylubiquinol + Acceptor + H2O (R12067, EC 1.14.99.60). Catalysed by 3-demethoxyubiquinol 3-hydroxylase: AEB_P0541.
9) 3-Demethylubiquinol => Ubiquinol. S-Adenosyl-L-methionine + 3-Demethylubiquinol <=> S-Adenosyl-L-homocysteine + Ubiquinol (R12657, EC 2.1.1.64). Catalysed by 2-polyprenyl-6-hydroxyphenyl methylase / 3-demethylubiquinone-9 3-methyltransferase: AEB_P0216.

[Reaction sequence 15 (genes listed for only part of it)]
1) Sulfur-carrier protein => Adenylyl-[sulfur-carrier protein]. Reaction R07459. No gene is listed for this step.
2) Adenylyl-[sulfur-carrier protein] => Thiocarboxy-[sulfur-carrier protein]. Reaction R07461. No gene is listed for this step.
3) New starting compound: L-Tyrosine => Iminoglycine. Reaction R10246. No gene is listed for this step.
4) 1-Deoxy-D-xylulose 5-phosphate + Iminoglycine + Thiocarboxy-[sulfur-carrier protein] => 2-[(2R,5Z)-2-Carboxy-4-methylthiazol-5(2H)-ylidene]ethyl phosphate. 1-Deoxy-D-xylulose 5-phosphate + Iminoglycine + Thiocarboxy-[sulfur-carrier protein] <=> 2-[(2R,5Z)-2-Carboxy-4-methylthiazol-5(2H)-ylidene]ethyl phosphate + Sulfur-carrier protein + 2 H2O (R10247, EC 2.8.1.10). Catalysed by thiazole synthase: AEB_P0620.
5) 2-[(2R,5Z)-2-Carboxy-4-methylthiazol-5(2H)-ylidene]ethyl phosphate => 2-(2-Carboxy-4-methylthiazol-5-yl)ethyl phosphate. Reaction R09977. No gene is listed for this step.
6) New starting compound: Aminoimidazole ribotide => 4-Amino-2-methyl-5-(phosphooxymethyl)pyrimidine. Aminoimidazole ribotide + S-Adenosyl-L-methionine <=> 4-Amino-2-methyl-5-(phosphooxymethyl)pyrimidine + 5'-Deoxyadenosine + L-Methionine + Formate + CO (R03472, EC 4.1.99.17). Catalysed by phosphomethylpyrimidine synthase: AEB_P3484.
7) 4-Amino-2-methyl-5-(phosphooxymethyl)pyrimidine => 4-Amino-5-hydroxymethyl-2-methylpyrimidine diphosphate. ATP + 4-Amino-2-methyl-5-(phosphooxymethyl)pyrimidine <=> ADP + 4-Amino-5-hydroxymethyl-2-methylpyrimidine diphosphate (R04509, EC 2.7.4.7). Catalysed by hydroxymethylpyrimidine/phosphomethylpyrimidine kinase: AEB_P3529.
8) 4-Amino-5-hydroxymethyl-2-methylpyrimidine diphosphate + 2-(2-Carboxy-4-methylthiazol-5-yl)ethyl phosphate => Thiamin monophosphate. 4-Amino-5-hydroxymethyl-2-methylpyrimidine diphosphate + 2-(2-Carboxy-4-methylthiazol-5-yl)ethyl phosphate <=> Thiamin monophosphate + Diphosphate + CO2 (R10712, EC 2.5.1.3). Catalysed by thiamine-phosphate pyrophosphorylase: AEB_P0297, AEB_P1800.
9) Thiamin monophosphate => Thiamin diphosphate. ATP + Thiamin monophosphate <=> ADP + Thiamin diphosphate (R00617, EC 2.7.4.16). Catalysed by thiamine-monophosphate kinase: AEB_P2922.

[Reaction sequence 16 (genes listed for only part of it)]
1) D-Erythrose 4-phosphate <=> 4-Phospho-D-erythronate. Reaction R01825. No gene is listed for this step.
2) 4-Phospho-D-erythronate <=> 2-Oxo-3-hydroxy-4-phosphobutanoate. Reaction R04210. No gene is listed for this step.
3) 2-Oxo-3-hydroxy-4-phosphobutanoate <=> O-Phospho-4-hydroxy-L-threonine. O-Phospho-4-hydroxy-L-threonine + 2-Oxoglutarate <=> 2-Oxo-3-hydroxy-4-phosphobutanoate + L-Glutamate (R05085, EC 2.6.1.52). Catalysed by phosphoserine aminotransferase: AEB_P1380.
4) O-Phospho-4-hydroxy-L-threonine => 2-Amino-3-oxo-4-phosphonooxybutyrate. O-Phospho-4-hydroxy-L-threonine + NAD+ <=> 2-Amino-3-oxo-4-phosphonooxybutyrate + NADH + H+ (R05681, EC 1.1.1.262). Catalysed by 4-hydroxythreonine-4-phosphate dehydrogenase: AEB_P1702.
5) 2-Amino-3-oxo-4-phosphonooxybutyrate => 3-Amino-2-oxopropyl phosphate. 2-Amino-3-oxo-4-phosphonooxybutyrate <=> 3-Amino-2-oxopropyl phosphate + CO2 (R07406, EC 1.1.1.262). Catalysed by 4-hydroxythreonine-4-phosphate dehydrogenase: AEB_P1702.
6) 3-Amino-2-oxopropyl phosphate => Pyridoxine phosphate. 3-Amino-2-oxopropyl phosphate + 1-Deoxy-D-xylulose 5-phosphate <=> Pyridoxine phosphate + Orthophosphate + 2 H2O (R05838, EC 2.6.99.2). Catalysed by pyridoxine 5-phosphate synthase: AEB_P1397.
7) Pyridoxine phosphate => Pyridoxal phosphate. Pyridoxine phosphate + Oxygen <=> Hydrogen peroxide + Pyridoxal phosphate (R00278, EC 1.4.3.5). Catalysed by pyridoxamine 5'-phosphate oxidase: AEB_P0531.

[Reaction sequence 17 (genes listed for only part of it)]
1) L-Valine <=> 3-Methyl-2-oxobutanoic acid. L-Valine + 2-Oxoglutarate <=> 3-Methyl-2-oxobutanoic acid + L-Glutamate (R01214, EC 2.6.1.42). Catalysed by branched-chain amino acid aminotransferase: AEB_P1505.
2) 3-Methyl-2-oxobutanoic acid => 2-Dehydropantoate. 5,10-Methylenetetrahydrofolate + 3-Methyl-2-oxobutanoic acid + H2O <=> Tetrahydrofolate + 2-Dehydropantoate (R01226, EC 2.1.2.11). Catalysed by 3-methyl-2-oxobutanoate hydroxymethyltransferase: AEB_P1810.
3) 2-Dehydropantoate => (R)-Pantoate. (R)-Pantoate + NADP+ <=> 2-Dehydropantoate + NADPH + H+ (R02472, EC 1.1.1.169). Catalysed by 2-dehydropantoate 2-reductase: AEB_P3017.
4) New starting compound: L-Aspartate => beta-Alanine. Reaction R00489. No gene is listed for this step.
5) (R)-Pantoate + beta-Alanine => Pantothenate. ATP + (R)-Pantoate + beta-Alanine <=> AMP + Diphosphate + Pantothenate (R02473, EC 6.3.2.1). Catalysed by pantoate--beta-alanine ligase: AEB_P0670.

[Reaction sequence 18 (genes listed for only part of it)]
1) Pimeloyl-[acyl-carrier protein] => 8-Amino-7-oxononanoate. Pimeloyl-[acyl-carrier protein] + L-Alanine <=> 8-Amino-7-oxononanoate + Acyl-carrier protein + CO2 (R10124, EC 2.3.1.47). Catalysed by 8-amino-7-oxononanoate synthase: AEB_P0740.
2) New starting compound: Pimeloyl-CoA => 8-Amino-7-oxononanoate. Pimeloyl-CoA + L-Alanine <=> 8-Amino-7-oxononanoate + CoA + CO2 (R03210, EC 2.3.1.47). Catalysed by 8-amino-7-oxononanoate synthase: AEB_P0740.
3) 8-Amino-7-oxononanoate => 7,8-Diaminononanoate. Reaction R03231. No gene is listed for this step.
4) 7,8-Diaminononanoate => Dethiobiotin. Reaction R03182. No gene is listed for this step.
5) Dethiobiotin => Biotin. Dethiobiotin + Sulfur donor + 2 S-Adenosyl-L-methionine + 2 e- + 2 H+ <=> Biotin + 2 L-Methionine + 2 5'-Deoxyadenosine (R01078, EC 2.8.1.6). Catalysed by biotin synthase: AEB_P1335.

[Further reactions]
- Hydrogenobyrinate a,c diamide => Cob(II)yrinate a,c diamide. Hydrogenobyrinate a,c diamide + Cobalt ion + ATP + H2O <=> Cob(II)yrinate a,c diamide + Orthophosphate + ADP + H+ (R05227, EC 6.6.1.2). Catalysed by cobaltochelatase CobS: AEB_P2902; cobaltochelatase CobT: AEB_P2836.
- Demethylmenaquinol => Menaquinol. Demethylmenaquinol + S-Adenosyl-L-methionine <=> Menaquinol + S-Adenosyl-L-homocysteine (R09736, EC 2.1.1.163). Catalysed by demethylmenaquinone methyltransferase / 2-methoxy-6-polyprenyl-1,4-benzoquinol methylase: AEB_P3585.
- Cob(II)yrinate a,c diamide => Adenosyl cobyrinate a,c diamide. 2 ATP + 2 Cob(II)yrinate a,c diamide + [Reduced NADPH---hemoprotein reductase] <=> 2 Triphosphate + 2 Adenosyl cobyrinate a,c diamide + [Oxidized NADPH---hemoprotein reductase] (R12184, EC 2.5.1.17). Catalysed by cob(I)alamin adenosyltransferase: AEB_P0757.
- Coproporphyrin III => Fe-coproporphyrin III. Fe-coproporphyrin III + 2 H+ <=> Coproporphyrin III + Fe2+ (R11329, EC 4.99.1.9). Catalysed by protoporphyrin/coproporphyrin ferrochelatase: AEB_P1051.
- L-Formylkynurenine => L-Kynurenine. L-Formylkynurenine + H2O <=> Formate + L-Kynurenine (R01959, EC 3.5.1.9). Catalysed by arylformamidase: AEB_P1383.
- D-Fructose 6-phosphate => D-Mannose 6-phosphate. D-Mannose 6-phosphate <=> D-Fructose 6-phosphate (R00772, EC 5.3.1.8). Catalysed by mannose-6-phosphate isomerase: AEB_P0063, AEB_P2633.
- Glycine => 5-Aminolevulinate. Succinyl-CoA + Glycine <=> 5-Aminolevulinate + CoA + CO2 (R00830, EC 2.3.1.37). Catalysed by 5-aminolevulinate synthase: AEB_P1970.
- 6-(Hydroxymethyl)-7,8-dihydropterin => Dihydropteroate. 6-(Hydroxymethyl)-7,8-dihydropterin + 4-Aminobenzoate <=> Dihydropteroate + H2O (R03066, EC 2.5.1.15). Catalysed by dihydropteroate synthase: AEB_P2863.
- 6-Hydroxymethyl-7,8-dihydropterin diphosphate => Dihydropteroate. 6-Hydroxymethyl-7,8-dihydropterin diphosphate + 4-Aminobenzoate <=> Diphosphate + Dihydropteroate (R03067, EC 2.5.1.15). Catalysed by dihydropteroate synthase: AEB_P2863.
- Dihydropteroate => Dihydrofolate. ATP + Dihydropteroate + L-Glutamate <=> ADP + Orthophosphate + Dihydrofolate (R02237, EC 6.3.2.12, 6.3.2.17). Catalysed by dihydrofolate synthase / folylpolyglutamate synthase: AEB_P1525.
- Dihydrofolate <=> Tetrahydrofolate. Tetrahydrofolate + NAD+ <=> Dihydrofolate + NADH + H+ (R00936, EC 1.5.1.3). Catalysed by dihydrofolate reductase: AEB_P0504.
- Dihydrofolate <=> Tetrahydrofolate. Tetrahydrofolate + NADP+ <=> Dihydrofolate + NADPH + H+ (R00939, EC 1.5.1.3). Catalysed by dihydrofolate reductase: AEB_P0504.
- D-Glucose 1-phosphate => UDP-glucose. UTP + D-Glucose 1-phosphate <=> Diphosphate + UDP-glucose (R00289, EC 2.7.7.9). Catalysed by UTP--glucose-1-phosphate uridylyltransferase: AEB_P0353.
- UDP-glucose => UDP-glucuronate. UDP-glucose + H2O + 2 NAD+ <=> UDP-glucuronate + 2 NADH + 2 H+ (R00286, EC 1.1.1.22). Catalysed by UDPglucose 6-dehydrogenase: AEB_P0069.
- Thiamin monophosphate => Thiamine. Thiamin monophosphate + H2O <=> Thiamine + Orthophosphate (R02135, EC 3.1.3.1). Catalysed by alkaline phosphatase: AEB_P0204.
- 3-Aminopropanal => beta-Alanine. 3-Aminopropanal + NAD+ + H2O <=> beta-Alanine + NADH + H+ (R00904, EC 1.2.1.3). Catalysed by aldehyde dehydrogenase (NAD+): AEB_P1072, AEB_P1873.
- 7,8-Dihydroneopterin 3'-triphosphate => 7,8-Dihydroneopterin. 7,8-Dihydroneopterin 3'-triphosphate + 3 H2O <=> 7,8-Dihydroneopterin + 3 Orthophosphate (R04620, EC 3.1.3.1). Catalysed by alkaline phosphatase: AEB_P0204; alkaline phosphatase D: AEB_P0128, AEB_P3486.
- Chorismate => 4-Amino-4-deoxychorismate. Chorismate + L-Glutamine <=> 4-Amino-4-deoxychorismate + L-Glutamate (R01716, EC 2.6.1.85). Catalysed by para-aminobenzoate synthetase / 4-amino-4-deoxychorismate lyase: AEB_P0315.
- 4-Amino-4-deoxychorismate => 4-Aminobenzoate. 4-Amino-4-deoxychorismate <=> 4-Aminobenzoate + Pyruvate (R05553, EC 4.1.3.38). Catalysed by para-aminobenzoate synthetase / 4-amino-4-deoxychorismate lyase: AEB_P0315.
- Phylloquinone => Phylloquinol. Phylloquinone + NADH + H+ <=> Phylloquinol + NAD+ (R03816, EC 1.6.5.2). Catalysed by NAD(P)H dehydrogenase (quinone): AEB_P0976, AEB_P1070.
- Heme => Heme O. Heme + H2O + trans,trans-Farnesyl diphosphate <=> Heme O + Diphosphate (R07411, EC 2.5.1.141). Catalysed by heme o synthase: AEB_P1402.
- Heme O => Heme A. Heme O + H2O + 2 Acceptor <=> Heme A + 2 Reduced acceptor (R07412, EC 1.17.99.9). Catalysed by heme a synthase: AEB_P0618.
- GTP => 7,8-Dihydroneopterin 3'-triphosphate. GTP + H2O <=> 7,8-Dihydroneopterin 3'-triphosphate + Formate (R00424, EC 3.5.4.16). Catalysed by GTP cyclohydrolase IA: AEB_P2000.
- 4-Methyl-5-(2-phosphooxyethyl)thiazole + 4-Amino-5-hydroxymethyl-2-methylpyrimidine diphosphate => Thiamin monophosphate. 4-Amino-5-hydroxymethyl-2-methylpyrimidine diphosphate + 4-Methyl-5-(2-phosphooxyethyl)thiazole <=> Diphosphate + Thiamin monophosphate (R03223, EC 2.5.1.3). Catalysed by thiamine-phosphate pyrophosphorylase: AEB_P0297, AEB_P1800.
- Menaquinone => Menaquinol. Menaquinone + H+ + NADH <=> Menaquinol + NAD+ (R02964, EC 1.6.5.2). Catalysed by NAD(P)H dehydrogenase (quinone): AEB_P0976, AEB_P1070.
- NAD+ => NADP+. ATP + NAD+ <=> ADP + NADP+ (R00104, EC 2.7.1.23). Catalysed by NAD+ kinase: AEB_P2075.
- Dihydrofolate <=> Folate. Dihydrofolate + NAD+ <=> Folate + NADH + H+ (R02235, EC 1.5.1.3). Catalysed by dihydrofolate reductase: AEB_P0504.
- Folate => Tetrahydrofolate. Tetrahydrofolate + 2 NAD+ <=> Folate + 2 NADH + 2 H+ (R00937, EC 1.5.1.3). Catalysed by dihydrofolate reductase: AEB_P0504.
- Tetrahydrofolate <=> THF-L-glutamate. ATP + Tetrahydrofolate + L-Glutamate <=> ADP + Orthophosphate + THF-L-glutamate (R00942, EC 6.3.2.17). Catalysed by dihydrofolate synthase / folylpolyglutamate synthase: AEB_P1525.
- Folate => Tetrahydrofolate. Tetrahydrofolate + 2 NADP+ <=> Folate + 2 NADPH + 2 H+ (R00940, EC 1.5.1.3). Catalysed by dihydrofolate reductase: AEB_P0504.
- Dihydrofolate <=> Folate. Dihydrofolate + NADP+ <=> Folate + NADPH + H+ (R02236, EC 1.5.1.3). Catalysed by dihydrofolate reductase: AEB_P0504.
- UDP-glucuronate <=> UDP-D-galacturonate (R01385, EC 5.1.3.6). Catalysed by UDP-glucuronate 4-epimerase: AEB_P1897.
- 4-Amino-5-hydroxymethyl-2-methylpyrimidine => 4-Amino-2-methyl-5-(phosphooxymethyl)pyrimidine. ATP + 4-Amino-5-hydroxymethyl-2-methylpyrimidine <=> ADP + 4-Amino-2-methyl-5-(phosphooxymethyl)pyrimidine (R03471, EC 2.7.1.49). Catalysed by hydroxymethylpyrimidine/phosphomethylpyrimidine kinase: AEB_P3529.
- Enzyme N6-(dihydrolipoyl)lysine <=> Enzyme N6-(lipoyl)lysine. Enzyme N6-(dihydrolipoyl)lysine + NAD+ <=> Enzyme N6-(lipoyl)lysine + NADH + H+ (R07618, EC 1.8.1.4). Catalysed by dihydrolipoyl dehydrogenase: AEB_P1657, AEB_P2256.
- L-Methionine => S-Adenosyl-L-methionine. Orthophosphate + Diphosphate + S-Adenosyl-L-methionine <=> ATP + L-Methionine + H2O (R00177, EC 2.5.1.6). Catalysed by S-adenosylmethionine synthetase: AEB_P0890.
- Cob(I)alamin => Cobamide coenzyme. ATP + Cob(I)alamin <=> Triphosphate + Cobamide coenzyme (R01492, EC 2.5.1.17). Catalysed by cob(I)alamin adenosyltransferase: AEB_P0757.
- 3-(4-Hydroxyphenyl)pyruvate => Homogentisate. 3-(4-Hydroxyphenyl)pyruvate + Oxygen <=> Homogentisate + CO2 (R02521, EC 1.13.11.27). Catalysed by 4-hydroxyphenylpyruvate dioxygenase: AEB_P2189.
- L-Cysteine => [Enzyme]-S-sulfanylcysteine. [Enzyme]-cysteine + L-Cysteine <=> [Enzyme]-S-sulfanylcysteine + L-Alanine (R07460, EC 2.8.1.7). Catalysed by cysteine desulfurase: AEB_P2876, AEB_P2877.
- 7,8-Dihydrobiopterin => Tetrahydrobiopterin. Tetrahydrobiopterin + NADP+ <=> 7,8-Dihydrobiopterin + NADPH + H+ (R11765, EC 1.5.1.3). Catalysed by dihydrofolate reductase: AEB_P0504.
- THF-polyglutamate <=> THF-polyglutamate. ATP + THF-polyglutamate(n) + L-Glutamate <=> ADP + Orthophosphate + THF-polyglutamate(n+1) (R04241, EC 6.3.2.17). Catalysed by dihydrofolate synthase / folylpolyglutamate synthase: AEB_P1525.

[Other genes on the map]
- AEB_P1019: conserved hypothetical protein [K00950; EC 2.7.6.3]

The pathway described above: Biosynthesis of cofactors - Altererythrobacter sp. B11
KEGG pathway alb01240
Class: Pathway map

[Modules complete in this genome]
- Adenine ribonucleotide biosynthesis, IMP => ADP,ATP (M00049)
- Pyrimidine ribonucleotide biosynthesis, UMP => UDP/UTP,CDP/CTP (M00052)
- C1-unit interconversion, prokaryotes (M00140)
- NAD biosynthesis, aspartate => quinolinate => NAD (M00115)
- Glutathione biosynthesis, glutamate => glutathione (M00118)
- Coenzyme A biosynthesis, pantothenate => CoA (M00120)
- Lipoic acid biosynthesis, plants and bacteria, octanoyl-ACP => dihydrolipoyl-E2/H (M00881)
- Molybdenum cofactor biosynthesis, GTP => molybdenum cofactor (M00880)
